Path2Models BMID000000141607: Reactions with no subsystem (part 2 of 3)
Organism: Helicobacter pylori (strain Shi470)
447 reactions and 221 genes.

- H(+) + a cis,cis-delta9,27-3-oxo-C46:2-[acp] + NADPH <=> a cis,cis-delta9,27-3-hydroxyC46:2-[acp] + NADP(+) in the intracellular. MNXR64073_i (EC 1.1.1.100), encoded by MetaCyc_GHHZ_809_MONOMER.
- H(+) + a cis-delta7-3-oxo-C26:1-[acp] + NADPH <=> a cis-delta7-3-hydroxyC26:1-[acp] + NADP(+) in the intracellular. MNXR64052_i (EC 1.1.1.100), no gene assigned.
- H(+) + NADPH + a 3-oxo-myristoyl-[acp] <=> NADP(+) + an (3R)-3-hydroxymyristoyl-[acp] in the intracellular. MNXR23878_i (EC 1.1.1.100), no gene assigned.
- H(+) + UDP-2,3-bis(3-hydroxytetradecanoyl)-D-glucosamine(2-) + holo-[acyl-carrier protein] <=> UDP-3-O-[(3R)-3-hydroxytetradecanoyl]-D-glucosamine(1-) + an (3R)-3-hydroxymyristoyl-[acp] in the intracellular. MNXR38093_i (EC 2.3.1.191), encoded by MetaCyc_GHHZ_201_MONOMER.
- UDP-N-acetyl-alpha-D-glucosamine(2-) + an (3R)-3-hydroxymyristoyl-[acp] <=> UDP-3-O-[(3R)-3-hydroxytetradecanoyl]-N-acetyl-alpha-D-glucosamine + holo-[acyl-carrier protein] in the intracellular. MNXR38095_i (EC 2.3.1.129), encoded by MetaCyc_GHHZ_1420_MONOMER.
- a cis-delta11-3-oxo-C30:1-[acp] + CO(2) + holo-[acyl-carrier protein] <=> a cis-delta9-C28:1-[acp] + a malonyl-[acp] in the intracellular. MNXR64020_i (EC 2.3.1.41), encoded by MetaCyc_GHHZ_207_MONOMER or MetaCyc_GHHZ_812_MONOMER.
- a cis-delta5-C24:1-[acp] + a malonyl-[acp] <=> a cis-delta7-3-oxo-C26:1-[acp] + CO(2) + holo-[acyl-carrier protein] in the intracellular. MNXR64045_i (EC 2.3.1.41), encoded by MetaCyc_GHHZ_207_MONOMER or MetaCyc_GHHZ_812_MONOMER.
- CO(2) + a 3-oxo-palmitoyl-[acp] + holo-[acyl-carrier protein] <=> a myristoyl-[acp] + a malonyl-[acp] in the intracellular. MNXR37885_i (EC 2.3.1.41), encoded by MetaCyc_GHHZ_207_MONOMER or MetaCyc_GHHZ_812_MONOMER.
- H(+) + a myristoyl-[acp] + malonyl-CoA <=> CoA + CO(2) + a 3-oxo-palmitoyl-[acp] in the intracellular. MNXR63797_i (EC 2.3.1.41), encoded by MetaCyc_GHHZ_207_MONOMER or MetaCyc_GHHZ_812_MONOMER.
- H(+) + NADPH + a 3-oxo-palmitoyl-[acp] <=> an (R)-3-hydroxypalmitoyl-[acp] + NADP(+) in the intracellular. MNXR23882_i (EC 1.1.1.100), no gene assigned.
- H2O + a trans hexadecenoyl-[acp] <=> an (R)-3-hydroxypalmitoyl-[acp] in the intracellular. MNXR20008_i (EC 4.2.1.59), no gene assigned.
- H(+) + a 3-oxo-cis-Δ5-dodecenoyl-[acp] + NADPH <=> a 3R-hydroxy cis Δ5-dodecenoyl-[acp] + NADP(+) in the intracellular. MNXR24130_i (EC 1.1.1.100), encoded by MetaCyc_GHHZ_809_MONOMER.
- a trans-Δ3-cis-Δ5-dodecenoyl-[acp] + H2O <=> a 3R-hydroxy cis Δ5-dodecenoyl-[acp] in the intracellular. MNXR24131_i (EC 4.2.1.59), no gene assigned.
- H(+) + a cis,cis-delta13,31-3-oxo-C50:2-[acp] + NADPH <=> a cis,cis-delta13,31-3-hydroxy C50:2-[acp] + NADP(+) in the intracellular. MNXR64011_i (EC 1.1.1.100), encoded by MetaCyc_GHHZ_809_MONOMER.
- NADPH + a 3-oxo-behenoyl-[acp] <=> NADP(+) + a (R)-3-hydroxybehenoyl-[acp] in the intracellular. MNXR24442_i (EC 1.1.1.100), encoded by MetaCyc_GHHZ_809_MONOMER.
- H(+) + NADPH + a 3-oxo-octanoyl-[acp] <=> a (R)-3-hydroxyoctanoyl-[acp] + NADP(+) in the intracellular. MNXR23868_i (EC 1.1.1.100), no gene assigned.
- H2O + a trans oct-2-enoyl-[acp] <=> a (R)-3-hydroxyoctanoyl-[acp] in the intracellular. MNXR20007_i (EC 4.2.1.59), no gene assigned.
- 1-pyrroline-3-hydroxy-5-carboxylate + NADP(+) + 2 H2O <=> NADPH + H(+) + 4-hydroxy-L-glutamate: C5H8NO5 in the intracellular. RXN-14050, encoded by MetaCyc_GHHZ_59_MONOMER.
- H(+) + a cis,cis-delta9,21-3-oxo-C40:2-[acp] + NADPH <=> a cis,cis-delta9,21-3-hydroxyC40:2-[acp] + NADP(+) in the intracellular. MNXR64037_i (EC 1.1.1.100), encoded by MetaCyc_GHHZ_809_MONOMER.
- H(+) + NADPH + a 3-oxo-decanoyl-[acp] <=> NADP(+) + an (R)-3-hydroxydecanoyl-[acp] in the intracellular. MNXR23871_i (EC 1.1.1.100), no gene assigned.
- H2O + a trans-Δ2-decenoyl-[acp] <=> an (R)-3-hydroxydecanoyl-[acp] in the intracellular. MNXR20342_i (EC 4.2.1.59), no gene assigned.
- H(+) + a cis,cis-delta17,35-3-oxo-C54:2-[acp] + NADPH <=> a cis,cis-delta17,35-3-hydroxyC54:2-[acp] + NADP(+) in the intracellular. MNXR64025_i (EC 1.1.1.100), encoded by MetaCyc_GHHZ_809_MONOMER.
- H(+) + a cis,cis-delta5,17-3-oxo-C36:2-[acp] + NADPH <=> a cis,cis-delta5,17-3-hydroxyC36:2[acp] + NADP(+) in the intracellular. MNXR64058_i (EC 1.1.1.100), encoded by MetaCyc_GHHZ_809_MONOMER.
- H(+) + NADPH + a 3-oxo-dodecanoyl-[acp] <=> a (R)-3-hydroxydodecanoyl-[acp] + NADP(+) in the intracellular. MNXR23874_i (EC 1.1.1.100), no gene assigned.
- H2O + a trans dodec-2-enoyl-[acp] <=> a (R)-3-hydroxydodecanoyl-[acp] in the intracellular. MNXR23875_i (EC 4.2.1.59), no gene assigned.
- H(+) + a cis,cis-delta11,23-3-oxo-C42:2-[acp] + NADPH <=> a cis,cis-delta11,23-3-hydroxyC42:2-[acp] + NADP(+) in the intracellular. MNXR64075_i (EC 1.1.1.100), encoded by MetaCyc_GHHZ_809_MONOMER.
- H(+) + NADPH + an acetoacetyl-[acp] <=> NADP(+) + a (R)-3-hydroxybutanoyl-[acp] in the intracellular. MNXR23861_i (EC 1.1.1.100), encoded by MetaCyc_GHHZ_809_MONOMER.
- H2O + a crotonyl-[acp] <=> a (R)-3-hydroxybutanoyl-[acp] in the intracellular. MNXR20006_i (EC 4.2.1.59), no gene assigned.
- H(+) + NADPH + 3-oxo-eicosatrienoyl-CoA <=> NADP(+) + 3-hydroxy-eicosatrienoyl-CoA in the intracellular. MNXR62733_i (EC 1.1.1.100), encoded by MetaCyc_GHHZ_809_MONOMER.
- H(+) + NADPH + a 3-oxo-hexanoyl-[acp] <=> an (R)-3-hydroxyhexanoyl-[acp] + NADP(+) in the intracellular. MNXR23864_i (EC 1.1.1.100), no gene assigned.
- H2O + a trans hex-2-enoyl-[acp] <=> an (R)-3-hydroxyhexanoyl-[acp] in the intracellular. MNXR23865_i (EC 4.2.1.59), no gene assigned.
- H(+) + a 3-oxo-cis-Δ9-hexadecenoyl-[acp] + NADPH <=> a 3R-hydroxy cis Δ9-hexadecenoyl-[acp] + NADP(+) in the intracellular. MNXR20969_i (EC 1.1.1.100), no gene assigned.
- a 3R-hydroxy cis Δ9-hexadecenoyl-[acp] <=> a trans-Δ3-cis-Δ9-hexadecenoyl-[acp] + H2O in the intracellular. MNXR20970_i (EC 4.2.1.59), no gene assigned.
- H(+) + NADPH + a 3-oxo-docosapentaenoyl [acp] <=> NADP(+) + 3R-hydroxy-docosapentaenoyl [acp] in the intracellular. MNXR62742_i (EC 1.1.1.100), no gene assigned.
- H(+) + a cis,cis-delta7,25-3-oxo-C44:2-[acp] + NADPH <=> a cis,cis-delta7,25-3-hydroxyC44:2-[acp] + NADP(+) in the intracellular. MNXR64056_i (EC 1.1.1.100), encoded by MetaCyc_GHHZ_809_MONOMER.
- H(+) + a cis-delta5-3-oxo-C24:1-[acp] + NADPH <=> a cis-delta5-3-hydroxyC24:1-[acp] + NADP(+) in the intracellular. MNXR64080_i (EC 1.1.1.100), no gene assigned.
- H(+) + a cis,cis-delta15,33-3-oxo-C52:2-[acp] + NADPH <=> a cis,cis-delta15,33-3-hydroxy C52:2-[acp] + NADP(+) in the intracellular. MNXR64017_i (EC 1.1.1.100), encoded by MetaCyc_GHHZ_809_MONOMER.
- H(+) + a cis,cis-delta5,23-3-oxo-C42:2-[acp] + NADPH <=> a cis,cis-delta5,23-3-hydroxyC42:2-[acp] + NADP(+) in the intracellular. MNXR64024_i (EC 1.1.1.100), encoded by MetaCyc_GHHZ_809_MONOMER.
- H(+) + a cis,cis-delta19,31-3-oxo-C50:2-[acp] + NADPH <=> a cis,cis-delta19,31-3-hydroxyC50:2-[acp] + NADP(+) in the intracellular. MNXR64091_i (EC 1.1.1.100), encoded by MetaCyc_GHHZ_809_MONOMER.
- H(+) + a 3-oxo-pimelyl-[acp] methyl ester + NADPH <=> a 3R-hydroxypimelyl-[acp] methyl ester + NADP(+) in the intracellular. MNXR21510_i (EC 1.1.1.100), no gene assigned.
- a 3R-hydroxypimelyl-[acp] methyl ester <=> an enoylpimelyl-[acp] methyl ester + H2O in the intracellular. MNXR21511_i (EC 4.2.1.59), no gene assigned.
- H(+) + a cis,cis-delta7,19-3-oxo-C38:2-[acp] + NADPH <=> a cis,cis-delta7,19-3-hydroxyC38:2-[acp] + NADP(+) in the intracellular. MNXR64040_i (EC 1.1.1.100), encoded by MetaCyc_GHHZ_809_MONOMER.
- H(+) + a cis,cis-delta21,39-3-oxo-C58:2-[acp] + NADPH <=> a cis,cis-delta21,39-3-hydroxyC58:2-[acp] + NADP(+) in the intracellular. MNXR64074_i (EC 1.1.1.100), encoded by MetaCyc_GHHZ_809_MONOMER.
- H(+) + a cis,cis-delta11,29-3-oxo-C48:2-[acp] + NADPH <=> a cis,cis-delta11,29-3-hydroxy C48:2-[acp] + NADP(+) in the intracellular. MNXR64085_i (EC 1.1.1.100), encoded by MetaCyc_GHHZ_809_MONOMER.
- H(+) + a 3-oxo-cis-Δ7-tetradecenoyl-[acp] + NADPH <=> a 3R-hydroxy cis Δ7-tetradecenoyl-[acp] + NADP(+) in the intracellular. MNXR20965_i (EC 1.1.1.100), encoded by MetaCyc_GHHZ_809_MONOMER.
- a 3R-hydroxy cis Δ7-tetradecenoyl-[acp] <=> a trans-Δ3-cis-Δ7-tetradecenoyl-[acp] + H2O in the intracellular. MNXR20966_i (EC 4.2.1.59), no gene assigned.
- H(+) + a 3-oxo-cis-vaccenoyl-[acp] + NADPH <=> a (R)-3-hydroxy-cis-vaccenoyl-[acp] + NADP(+) in the intracellular. MNXR23892_i (EC 1.1.1.100), no gene assigned.
- a (R)-3-hydroxy-cis-vaccenoyl-[acp] <=> a cis-vaccen-2-enoyl-[acp] + H2O in the intracellular. MNXR23893_i (EC 4.2.1.59), no gene assigned.
- H(+) + a cis,cis-delta13,25-3-oxo-C44:2-[acp] + NADPH <=> a cis,cis-delta13,25-3-hydroxyC44:2-[acp] + NADP(+) in the intracellular. MNXR64031_i (EC 1.1.1.100), encoded by MetaCyc_GHHZ_809_MONOMER.
- H(+) + a cis-delta21-3-oxo-C40:1-[acp] + NADPH <=> a cis-delta21-3-hydroxyC40:1-[acp] + NADP(+) in the intracellular. MNXR64043_i (EC 1.1.1.100), no gene assigned.
- H(+) + a cis-delta11-3-oxo-C30:1-[acp] + NADPH <=> a cis-delta11-3-hydroxyC30:1-[acp] + NADP(+) in the intracellular. MNXR64021_i (EC 1.1.1.100), no gene assigned.
- H(+) + a cis-delta9-3-oxo-C28:1-[acp] + NADPH <=> a cis-delta9-3-hydroxyC28:1-[acp] + NADP(+) in the intracellular. MNXR64035_i (EC 1.1.1.100), no gene assigned.
- H(+) + a cis,cis-delta17,29-3-oxo-C48:2-[acp] + NADPH <=> a cis,cis-delta17,29-3-hydroxyC48:2-[acp] + NADP(+) in the intracellular. MNXR64079_i (EC 1.1.1.100), encoded by MetaCyc_GHHZ_809_MONOMER.
- H(+) + NADPH + a trans hexadecenoyl-[acp] <=> a palmitoyl-[acp] + NADP(+) in the intracellular. MNXR23883_i (EC 1.3.1.39), no gene assigned.
- H2O + a palmitoyl-[acp] <=> H(+) + palmitate + holo-[acyl-carrier protein] in the intracellular. MNXR37887_i (EC 3.1.2.14), no gene assigned.
- a cis-delta11-C30:1-[acp] + a malonyl-[acp] <=> a cis-delta13-3-oxo-C32:1-[acp] + CO(2) + holo-[acyl-carrier protein] in the intracellular. MNXR64034_i (EC 2.3.1.41), encoded by MetaCyc_GHHZ_207_MONOMER or MetaCyc_GHHZ_812_MONOMER.
- a cis-delta13-C32:1-[acp] + a malonyl-[acp] <=> a cis-delta15-3-oxo-C34:1-[acp] + CO(2) + holo-[acyl-carrier protein] in the intracellular. MNXR64047_i (EC 2.3.1.41), encoded by MetaCyc_GHHZ_207_MONOMER or MetaCyc_GHHZ_812_MONOMER.
- a cis-docos-3-enoyl-[acp] + a malonyl-[acp] <=> a cis-delta5-3-oxo-C24:1-[acp] + CO(2) + holo-[acyl-carrier protein] in the intracellular. MNXR64038_i (EC 2.3.1.41), encoded by MetaCyc_GHHZ_207_MONOMER or MetaCyc_GHHZ_812_MONOMER.
- CO(2) + a 3-oxo-myristoyl-[acp] + holo-[acyl-carrier protein] <=> a dodecanoyl-[acp] + a malonyl-[acp] in the intracellular. MNXR37884_i (EC 2.3.1.41), no gene assigned.
- CO(2) + a 3-oxo-octanoyl-[acp] + holo-[acyl-carrier protein] <=> a malonyl-[acp] + a hexanoyl-[acp] in the intracellular. MNXR37881_i (EC 2.3.1.41), no gene assigned.
- CoA + CO(2) + a 3-oxo-behenoyl-[acp] <=> icosanoyl-CoA(4-) + a malonyl-[acp] in the intracellular. MNXR24531_i (EC 2.3.1.41), encoded by MetaCyc_GHHZ_207_MONOMER or MetaCyc_GHHZ_812_MONOMER.
- CO(2) + a 3-oxo-decanoyl-[acp] + holo-[acyl-carrier protein] <=> an octanoyl-[acp] + a malonyl-[acp] in the intracellular. MNXR37882_i (EC 2.3.1.41), no gene assigned.
- H(+) + an octanoyl-[acp] + malonyl-CoA <=> CoA + CO(2) + a 3-oxo-decanoyl-[acp] in the intracellular. MNXR63794_i (EC 2.3.1.41), encoded by MetaCyc_GHHZ_207_MONOMER or MetaCyc_GHHZ_812_MONOMER.
- H(+) + a hexanoyl-[acp] + malonyl-CoA <=> CoA + CO(2) + a 3-oxo-octanoyl-[acp] in the intracellular. MNXR63793_i (EC 2.3.1.41), encoded by MetaCyc_GHHZ_207_MONOMER or MetaCyc_GHHZ_812_MONOMER.
- H(+) + a dodecanoyl-[acp] + malonyl-CoA <=> CoA + CO(2) + a 3-oxo-myristoyl-[acp] in the intracellular. MNXR63796_i (EC 2.3.1.41), encoded by MetaCyc_GHHZ_207_MONOMER or MetaCyc_GHHZ_812_MONOMER.
- CO(2) + an acetoacetyl-[acp] + holo-[acyl-carrier protein] <=> acetyl-[acyl-carrier protein] + a malonyl-[acp] in the intracellular. MNXR47463_i (EC 2.3.1.41), no gene assigned.
- CO(2) + a 3-oxo-dodecanoyl-[acp] + holo-[acyl-carrier protein] <=> a decanoyl-[acp] + a malonyl-[acp] in the intracellular. MNXR37883_i (EC 2.3.1.41), no gene assigned.
- H(+) + a decanoyl-[acp] + malonyl-CoA <=> CoA + CO(2) + a 3-oxo-dodecanoyl-[acp] in the intracellular. MNXR63795_i (EC 2.3.1.41), encoded by MetaCyc_GHHZ_207_MONOMER or MetaCyc_GHHZ_812_MONOMER.
- H(+) + a butyryl-[acp] + malonyl-CoA <=> CoA + CO(2) + a 3-oxo-hexanoyl-[acp] in the intracellular. MNXR63792_i (EC 2.3.1.41), encoded by MetaCyc_GHHZ_207_MONOMER or MetaCyc_GHHZ_812_MONOMER.
- CO(2) + a 3-oxo-hexanoyl-[acp] + holo-[acyl-carrier protein] <=> a butyryl-[acp] + a malonyl-[acp] in the intracellular. MNXR37880_i (EC 2.3.1.41), no gene assigned.
- H(+) + NADPH + a crotonyl-[acp] <=> NADP(+) + a butyryl-[acp] in the intracellular. MNXR23862_i (EC 1.3.1.39), no gene assigned.
- H(+) + NADH(2-) + a crotonyl-[acp] <=> a butyryl-[acp] + NAD(+) in the intracellular. MNXR23948_i (EC 1.3.1.9), no gene assigned.
- H2O + fluoroacetaldehyde + NAD(+) <=> 2 H(+) + NADH(2-) + fluoroacetate in the intracellular. fluoroacetaldehyde:NAD+ oxidoreductase (EC 1.2.1.69), no gene assigned.
- NADH(2-) + H2O <=> (6R)-6beta-hydroxy-1,4,5,6-tetrahydronicotinamide adenine dinucleotide in the intracellular. MNXR22349_i, no gene assigned.
- NADH(2-) + H2O <=> (6S)-6beta-hydroxy-1,4,5,6-tetrahydronicotinamide adenine dinucleotide in the intracellular. MNXR22348_i, no gene assigned.
- H(+) + NADH(2-) + a trans hexadecenoyl-[acp] <=> a palmitoyl-[acp] + NAD(+) in the intracellular. MNXR23954_i (EC 1.3.1.9), no gene assigned.
- DNA + NAD(+) + (deoxynucleotides)(m) <=> AMP + beta-nicotinamide D-ribonucleotide + (deoxynucleotides)(m) in the intracellular. MNXR61938_i (EC 6.5.1.2), encoded by MetaCyc_GHHZ_754_MONOMER.
- H(+) + NADH(2-) + a trans tetradec-2-enoyl-[acp] <=> a myristoyl-[acp] + NAD(+) in the intracellular. MNXR23953_i (EC 1.3.1.9), no gene assigned.
- holo-[acyl-carrier protein] + Kdo2-lipid A(6-) <=> (KDO)2-(lauroyl)-lipid IVA + a myristoyl-[acp] in the intracellular. MNXR37201_i (EC 2.3.1.-), no gene assigned.
- H(+) + NADPH + a trans tetradec-2-enoyl-[acp] <=> NADP(+) + a myristoyl-[acp] in the intracellular. MNXR23880_i (EC 1.3.1.39), no gene assigned.
- H(+) + NADPH + a trans dodec-2-enoyl-[acp] <=> NADP(+) + a dodecanoyl-[acp] in the intracellular. MNXR23876_i (EC 1.3.1.39), no gene assigned.
- H(+) + NADH(2-) + a trans dodec-2-enoyl-[acp] <=> a dodecanoyl-[acp] + NAD(+) in the intracellular. MNXR23952_i (EC 1.3.1.9), no gene assigned.
- H(+) + NADH(2-) + a trans-Δ2-decenoyl-[acp] <=> a decanoyl-[acp] + NAD(+) in the intracellular. MNXR23951_i (EC 1.3.1.9), no gene assigned.
- H(+) + NADPH + a trans-Δ2-decenoyl-[acp] <=> NADP(+) + a decanoyl-[acp] in the intracellular. MNXR23872_i (EC 1.3.1.39), no gene assigned.
- H(+) + NADPH + a trans oct-2-enoyl-[acp] <=> NADP(+) + an octanoyl-[acp] in the intracellular. MNXR23869_i (EC 1.3.1.39), no gene assigned.
- H(+) + NADH(2-) + a trans oct-2-enoyl-[acp] <=> an octanoyl-[acp] + NAD(+) in the intracellular. MNXR23950_i (EC 1.3.1.9), no gene assigned.
- H(+) + NADH(2-) + a trans hex-2-enoyl-[acp] <=> a hexanoyl-[acp] + NAD(+) in the intracellular. MNXR23949_i (EC 1.3.1.9), no gene assigned.
- H(+) + NADPH + a trans hex-2-enoyl-[acp] <=> NADP(+) + a hexanoyl-[acp] in the intracellular. MNXR23866_i (EC 1.3.1.39), no gene assigned.
- H(+) + (S)-2-hydroxy-2-ethyl-3-oxobutanoate + NADPH <=> (2R,3R)-2,3-dihydroxy-3-methylpentanoate + NADP(+) in the intracellular. MNXR3146_i (EC 1.1.1.86), encoded by MetaCyc_GHHZ_342_MONOMER.
- H(+) + NADH(2-) + a trans-2-enoyl-[acyl-carrier protein] <=> a 2,3,4-saturated fatty acyl-[acp] + NAD(+) in the intracellular. MNXR20330_i (EC 1.3.1.9), no gene assigned.
- H(+) + NADH(2-) + a [2-oxoglutarate dehydrogenase E2 protein] N6-lipoyl-L-lysine <=> a [2-oxoglutarate dehydrogenase E2 protein] N6-dihydrolipoyl-L-lysine + NAD(+) in the intracellular. MNXR22917_i (EC 1.8.1.4), no gene assigned.
- CoA + 2-oxoglutarate + NAD(+) <=> NADH(2-) + CO(2) + succinyl-CoA in the intracellular. MNXR61625_i, no gene assigned.
- H2O + (S)-2,3,4,5-tetrahydrodipicolinate(2-) + succinyl-CoA <=> CoA + L-2-succinylamino-6-oxoheptanedioate(3-) in the intracellular. MNXR64196_i (EC 2.3.1.117), encoded by MetaCyc_GHHZ_741_MONOMER.
- 3-oxo monocarboxylic acid + succinyl-CoA <=> 3-oxo-fatty acyl-CoA(4-) + succinate(2-) in the intracellular. MNXR61630_i (EC 2.8.3.5), encoded by MetaCyc_GHHZ_676_MONOMER or MetaCyc_GHHZ_677_MONOMER.
- acetoacetate + succinyl-CoA <=> succinate(2-) + acetoacetyl-CoA in the intracellular. MNXR64155_i (EC 2.8.3.5), encoded by MetaCyc_GHHZ_676_MONOMER or MetaCyc_GHHZ_677_MONOMER.
- acetoacetate + butanoyl-CoA <=> butyrate + acetoacetyl-CoA in the intracellular. MNXR61623_i (EC 2.8.3.9), no gene assigned.
- CoA + acetoacetyl-CoA <=> 2 acetyl-CoA(4-) in the intracellular. MNXR61851_i (EC 2.3.1.9), no gene assigned.
- H(+) + ADP + phosphate + malonyl-CoA <=> acetyl-CoA(4-) + ATP + bicarbonate in the intracellular. MNXR61852_i (EC 6.4.1.2), encoded by MetaCyc_GHHZ_813_MONOMER or MetaCyc_GHHZ_999_MONOMER.
- H(+) + a carboxylated-biotinylated [BCCP dimer] + ADP + phosphate <=> ATP + bicarbonate + a biotinylated [BCCP dimer] in the intracellular. MNXR20175_i (EC 6.3.4.14), encoded by MetaCyc_GHHZ_1105_MONOMER.
- oxaloacetate + phosphate <=> bicarbonate + phosphoenolpyruvate in the intracellular. MNXR6776_i (EC 4.1.1.31), no gene assigned.
- 2 H(+) + carbamoyl phosphate(2-) + 2 ADP + phosphate <=> NH4(+) + 2 ATP + bicarbonate in the intracellular. R07641 (EC 6.3.4.16, 6.3.5.5), encoded by MetaCyc_GHHZ_964_MONOMER or MetaCyc_GHHZ_1279_MONOMER.
- H(+) + NH4(+) <=> NH4(+) in the intracellular. MNXR24226_i, no gene assigned.
- H(+) + 2-iminoacetate + H2O <=> NH4(+) + glyoxylate in the intracellular. MNXR62931_i (EC 1.4.3.19), no gene assigned.
- NH4(+) + pyruvate + an electron-transfer-related quinol <=> D-alanine zwitterion + H2O + an electron-transfer-related quinone in the intracellular. MNXR49238_i (EC 1.4.5.-), no gene assigned.
- a peptidoglycan dimer (meso-diaminopimelate containing) + 2 H2O <=> a peptidoglycan with D,D cross-links (meso-diaminopimelate containing) + 2 D-alanine zwitterion + Undecaprenyl diphosphate in the intracellular. MNXR62348_i (EC 3.4.16.4), encoded by MetaCyc_GHHZ_1615_MONOMER.
- 4 H2O + 2 a peptidoglycan dimer (mycobacteria) <=> H(+) + a peptidoglycan with D,D cross-links (mycobacteria) + 4 D-alanine zwitterion + ω, mono-trans,octa-cis-decaprenyl diphosphate in the intracellular. MNXR21182_i, encoded by MetaCyc_GHHZ_771_MONOMER.
- H(+) + ω, mono-trans,octa-cis-decaprenyl diphosphate + a peptidoglycan dimer (mycobacteria) <=> 2 N-acetylglucosamine--N-acetylmuramyl-(pentapeptide) pyrophosphoryl-decaprenol in the intracellular. MNXR21372_i (EC 2.4.1.-), encoded by MetaCyc_GHHZ_771_MONOMER.
- H(+) + N-acetylglucosamine--N-acetylmuramyl-(pentapeptide) pyrophosphoryl-decaprenol + UDP <=> N-acetylmuramoyl-pentapeptide-diphospho-decaprenol + UDP-N-acetyl-alpha-D-glucosamine(2-) in the intracellular. MNXR62270_i (EC 2.4.1.227), encoded by MetaCyc_GHHZ_1184_MONOMER.
- UDP-N-acetylmuramoyl-L-alanyl-D-glutamyl-6-carboxy-L-lysyl-D-alanyl-D-alanine + trans,octacis-decaprenyl phosphate <=> N-acetylmuramoyl-pentapeptide-diphospho-decaprenol + UMP(2-) in the intracellular. MNXR62269_i (EC 2.7.8.-), encoded by MetaCyc_GHHZ_885_MONOMER.
- ditrans,octacis-undecaprenyl phosphate + UDP-N-acetylmuramoyl-L-alanyl-γ-D-glutamyl-L-lysyl-D-alanine <=> N-acetylmuramoyl-L-alanyl-γ-D-glutamyl-L-lysyl- D-alanyl-diphosphoundecaprenol + UMP(2-) in the intracellular. MNXR37391_i (EC 2.7.8.13), encoded by MetaCyc_GHHZ_885_MONOMER.
- H(+) + N-acetylmuramoyl-L-alanyl-D-glutamyl-L-lysyl-D-alanine-diphosphoundecaprenyl-N-acetylglucosamine + UDP <=> N-acetylmuramoyl-L-alanyl-γ-D-glutamyl-L-lysyl- D-alanyl-diphosphoundecaprenol + UDP-N-acetyl-alpha-D-glucosamine(2-) in the intracellular. MNXR62354_i (EC 2.4.1.227), encoded by MetaCyc_GHHZ_1184_MONOMER.
- UDP-N-acetylmuramoyl-L-alanyl-gamma-D-glutamyl-L-lysyl-D-alanyl-D-alanine(3-) + ditrans,octacis-undecaprenyl phosphate <=> undecaprenyldiphosphonato-N-acetylmuramoyl-L-alanyl-D-gamma-glutamyl-L-lysyl-D-alanyl-D-alanine + UMP(2-) in the intracellular. MNXR36198_i (EC 2.7.8.13), encoded by MetaCyc_GHHZ_885_MONOMER.
- 4 H2O + 2 a peptidoglycan dimer (mycobacteria) <=> H(+) + a peptidoglycan with L,D cross-links (mycobacteria) + 4 D-alanine zwitterion + ω, mono-trans,octa-cis-decaprenyl diphosphate in the intracellular. MNXR21181_i, no gene assigned.
- undecaprenyldiphosphonato-N-acetyl-(N-acetylglucosaminyl)muramoyl-L-alanyl-gamma-D-glutamyl-L-lysyl-D-alanyl-D-alanine + peptidoglycan <=> peptidoglycan + Undecaprenyl diphosphate in the intracellular. MNXR61525_i (EC 2.4.1.129), encoded by MetaCyc_GHHZ_771_MONOMER.
- H2O + peptidoglycan <=> N-acetylmuramate + a peptide in the intracellular. MNXR61806_i (EC 3.4.24.32, 3.5.1.28), encoded by MetaCyc_GHHZ_592_MONOMER.
- protein polypeptide chain <=> a peptide in the intracellular. MNXR61742_i (EC 3.4.11.15, 3.4.11.20, 3.4.11.21, 3.4.11.3, 3.4.11.6, 3.4.18.1, 3.4.21.-, 3.4.21.1, 3.4.21.10, 3.4.21.100, 3.4.21.102, 3.4.21.103, 3.4.21.106, 3.4.21.107, 3.4.21.108, 3.4.21.109, 3.4.21.112, 3.4.21.117, 3.4.21.118, 3.4.21.12, 3.4.21.19, 3.4.21.2, 3.4.21.20, 3.4.21.25, 3.4.21.26, 3.4.21.3, 3.4.21.34, 3.4.21.35, 3.4.21.36, 3.4.21.37, 3.4.21.39, 3.4.21.4, 3.4.21.48, 3.4.21.49, 3.4.21.50, 3.4.21.53, 3.4.21.57, 3.4.21.59, 3.4.21.61, 3.4.21.62, 3.4.21.63, 3.4.21.64, 3.4.21.65, 3.4.21.66, 3.4.21.67, 3.4.21.70, 3.4.21.71, 3.4.21.76, 3.4.21.78, 3.4.21.79, 3.4.21.80, 3.4.21.81, 3.4.21.82, 3.4.21.90, 3.4.21.91, 3.4.21.92, 3.4.21.93, 3.4.21.94, 3.4.21.96, 3.4.21.97, 3.4.21.99, 3.4.22.1, 3.4.22.10, 3.4.22.15, 3.4.22.16, 3.4.22.2, 3.4.22.25, 3.4.22.27, 3.4.22.3, 3.4.22.30, 3.4.22.31, 3.4.22.32, 3.4.22.33, 3.4.22.34, 3.4.22.35, 3.4.22.37, 3.4.22.38, 3.4.22.39, 3.4.22.41, 3.4.22.42, 3.4.22.43, 3.4.22.44, 3.4.22.46, 3.4.22.47, 3.4.22.48, 3.4.22.50, 3.4.22.51, 3.4.22.52, 3.4.22.6, 3.4.22.67, 3.4.22.7, 3.4.22.8, 3.4.23.1, 3.4.23.12, 3.4.23.16, 3.4.23.18, 3.4.23.19, 3.4.23.2, 3.4.23.20, 3.4.23.21, 3.4.23.22, 3.4.23.23, 3.4.23.24, 3.4.23.25, 3.4.23.26, 3.4.23.28, 3.4.23.29, 3.4.23.3, 3.4.23.30, 3.4.23.31, 3.4.23.32, 3.4.23.34, 3.4.23.40, 3.4.23.41, 3.4.23.42, 3.4.23.44, 3.4.23.47, 3.4.23.49, 3.4.23.5, 3.4.24.1, 3.4.24.11, 3.4.24.12, 3.4.24.15, 3.4.24.17, 3.4.24.18, 3.4.24.20, 3.4.24.21, 3.4.24.22, 3.4.24.23, 3.4.24.24, 3.4.24.25, 3.4.24.26, 3.4.24.27, 3.4.24.28, 3.4.24.29, 3.4.24.30, 3.4.24.31, 3.4.24.33, 3.4.24.34, 3.4.24.35, 3.4.24.36, 3.4.24.37, 3.4.24.38, 3.4.24.39, 3.4.24.40, 3.4.24.41, 3.4.24.42, 3.4.24.43, 3.4.24.44, 3.4.24.45, 3.4.24.46, 3.4.24.47, 3.4.24.48, 3.4.24.49, 3.4.24.50, 3.4.24.51, 3.4.24.52, 3.4.24.53, 3.4.24.54, 3.4.24.6, 3.4.24.60, 3.4.24.61, 3.4.24.62, 3.4.24.63, 3.4.24.65, 3.4.24.66, 3.4.24.67, 3.4.24.69, 3.4.24.72, 3.4.24.73, 3.4.24.74, 3.4.24.78, 3.4.24.81, 3.4.24.83, 3.4.24.85, 3.4.25.1, 5.3.4.1), encoded by MetaCyc_GHHZ_444_MONOMER or MetaCyc_GHHZ_1394_MONOMER or MetaCyc_GHHZ_1458_MONOMER or MetaCyc_GHHZ_571_MONOMER.
- 5-L-glutamyl amino acid + a peptide <=> a (5-L-glutamyl)-L-peptide + an L-amino acid in the intracellular. MNXR61958_i (EC 2.3.2.2), encoded by MetaCyc_GHHZ_1143_MONOMER.
- H2O + a peptide <=> an L-amino acid + a peptide in the intracellular. MNXR61739_i (EC 3.4.11.1, 3.4.11.14, 3.4.11.16, 3.4.11.9, 3.4.16.5, 3.4.17.1, 3.4.17.18, 3.4.17.19), encoded by MetaCyc_GHHZ_800_MONOMER.
- a peptide <=> a collagen in the intracellular. MNXR61805_i (EC 3.4.24.3, 3.4.24.7), encoded by MetaCyc_GHHZ_172_MONOMER.
- H2O + a peptide with a leader sequence <=> a leader sequence + a peptide in the intracellular. MNXR61786_i (EC 3.4.21.89), encoded by MetaCyc_GHHZ_794_MONOMER.
- H2O + protein polypeptide chain <=> a peptide in the intracellular. MNXR61807_i (EC 3.4.24.-, 3.4.24.55, 3.4.24.76, 3.4.24.77), encoded by MetaCyc_GHHZ_1394_MONOMER or MetaCyc_GHHZ_1458_MONOMER.
- oligopeptide <=> a peptide in the intracellular. MNXR61783_i (EC 3.4.21.83, 3.4.24.16, 3.4.24.70), encoded by MetaCyc_GHHZ_1394_MONOMER or MetaCyc_GHHZ_1458_MONOMER.
- H2O + a protein with N-terminal methionine <=> L-methionine zwitterion + a peptide in the intracellular. MNXR61744_i (EC 3.4.11.18), encoded by MetaCyc_GHHZ_1342_MONOMER.
- 2 H(+) + an epoxyqueuosine34 in tRNA + adenine + L-methionine zwitterion <=> a 7-aminomethyl-7-deazaguanosine34 in tRNA + S-adenosyl-L-methionine in the intracellular. MNXR24120_i (EC 2.4.99.17), encoded by MetaCyc_GHHZ_402_MONOMER.
- 7-ammoniomethyl-7-deazaguanine + a guanine34 in tRNA <=> a 7-aminomethyl-7-deazaguanosine34 in tRNA + guanine in the intracellular. MNXR63854_i (EC 2.4.2.29), encoded by MetaCyc_GHHZ_291_MONOMER.
- H(+) + queuine + a guanine34 in tRNA <=> guanine + queuosine at position 34 of a tRNA in the intracellular. MNXR62085_i (EC 2.4.2.29), encoded by MetaCyc_GHHZ_291_MONOMER.
- an epoxyqueuosine34 in tRNA <=> queuosine at position 34 of a tRNA in the intracellular. MNXR49556_i, no gene assigned.
- H2O + guanosine <=> aldehydo-D-ribose + guanine in the intracellular. MNXR24172_i (EC 3.2.2.1), no gene assigned.
- H2O + adenosine <=> adenine + aldehydo-D-ribose in the intracellular. MNXR20082_i (EC 3.2.2.7), no gene assigned.
- H2O + cytidine <=> aldehydo-D-ribose + cytosine in the intracellular. MNXR5507_i (EC 3.2.2.-), no gene assigned.
- beta-D-ribose <=> aldehydo-D-ribose in the intracellular. MNXR24255_i, no gene assigned.
- H2O + uridine <=> uracil + aldehydo-D-ribose in the intracellular. MNXR6175_i (EC 3.2.2.3), no gene assigned.
- uracil + an AP(apurinic or apyrimidinic) site created by glycosylic bond cleavage <=> a DNA with uracil in the intracellular. MNXR24137_i (EC 3.2.2.27), encoded by MetaCyc_GHHZ_1391_MONOMER.
- 5'-deoxy-5'-fluoroadenosine + phosphate <=> 5-fluoro-5-deoxy-D-ribose-1-phosphate + adenine in the intracellular. MNXR21687_i (EC 2.4.2.1), encoded by MetaCyc_GHHZ_1212_MONOMER or MetaCyc_GHHZ_1566_MONOMER.
- 5-fluoro-5-deoxy-D-ribose-1-phosphate <=> 5-fluoro-5-deoxy-d-ribulose-1-phosphate in the intracellular. MNXR21688_i (EC 5.3.1.-), no gene assigned.
- fluoroacetaldehyde + glycerone phosphate <=> 5-fluoro-5-deoxy-d-ribulose-1-phosphate in the intracellular. MNXR21689_i, no gene assigned.
- 5'-chloro-5'-deoxyadenosine + phosphate <=> 5-chloro-5-deoxyribose 1-phosphate + adenine in the intracellular. MNXR21667_i (EC 2.4.2.1), encoded by MetaCyc_GHHZ_1212_MONOMER or MetaCyc_GHHZ_1566_MONOMER.
- S-adenosyl-L-homocysteine + malonyl-CoA methyl ester <=> S-adenosyl-L-methionine + malonyl-CoA in the intracellular. MNXR62389_i (EC 2.1.1.197), no gene assigned.
- a biotinylated [BCCP dimer] + malonyl-CoA <=> a carboxylated-biotinylated [BCCP dimer] + acetyl-CoA(4-) in the intracellular. MNXR63875_i (EC 6.4.1.2), encoded by MetaCyc_GHHZ_813_MONOMER or MetaCyc_GHHZ_999_MONOMER.
- CoA + a [pyruvate dehydrogenase E2 protein] N6-S-acetyldihydrolipoyl-L-lysine <=> a [pyruvate dehydrogenase E2 protein] N6-dihydrolipoyl-L-lysine + acetyl-CoA(4-) in the intracellular. MNXR24111_i (EC 2.3.1.12), no gene assigned.
- H(+) + NADH(2-) + a [pyruvate dehydrogenase E2 protein] N6-lipoyl-L-lysine <=> a [pyruvate dehydrogenase E2 protein] N6-dihydrolipoyl-L-lysine + NAD(+) in the intracellular. MNXR24110_i (EC 1.8.1.4), no gene assigned.
- H(+) + holo-[acyl-carrier protein] + malonyl-CoA <=> CoA + a malonyl-[acp] in the intracellular. MNXR62017_i (EC 2.3.1.39), encoded by MetaCyc_GHHZ_93_MONOMER.
- a cis-delta19-C38:1-[acp] + a malonyl-[acp] <=> a cis-delta21-3-oxo-C40:1-[acp] + CO(2) + holo-[acyl-carrier protein] in the intracellular. MNXR64018_i (EC 2.3.1.41), no gene assigned.
- a cis-delta7-C26:1-[acp] + a malonyl-[acp] <=> a cis-delta9-3-oxo-C28:1-[acp] + CO(2) + holo-[acyl-carrier protein] in the intracellular. MNXR64033_i (EC 2.3.1.41), no gene assigned.
- a cis-Δ3-decenoyl-[acp] + a malonyl-[acp] <=> a 3-oxo-cis-Δ5-dodecenoyl-[acp] + CO(2) + holo-[acyl-carrier protein] in the intracellular. MNXR37931_i, no gene assigned.
- H(+) + a 2(R)-hydroperoxy fatty acid <=> CO(2) + H2O + fatty aldehyde in the intracellular. MNXR63219_i, no gene assigned.
- H(+) + a reduced hydrogenase 3 + CO(2) <=> an oxidized hydrogenase 3 + formate in the intracellular. MNXR22038_i, no gene assigned.
- 2 H(+) + a reduced hydrogenase 3 <=> an oxidized hydrogenase 3 + H2 in the intracellular. MNXR62576_i, encoded by MetaCyc_GHHZ_737_MONOMER.
- H2O + GTP <=> H(+) + formate + 7,8-dihydroneopterin 3'-triphosphate(4-) in the intracellular. GTP 7,8-8,9-dihydrolase (EC 3.5.4.16), encoded by MetaCyc_GHHZ_973_MONOMER.
- H2O + formyl-L-methionyl peptide <=> H(+) + formate + methionyl peptide in the intracellular. Formyl-L-methionyl peptide amidohydrolase (EC 3.5.1.88), encoded by MetaCyc_GHHZ_572_MONOMER.
- 3 H(+) + 5'-deoxyadenosine + formate + L-methionine zwitterion + 4-amino-2-methyl-5-phosphonatomethylpyrimidine(2-) + carbon monoxide <=> S-adenosyl-L-methionine + 5-amino-1-(5-phosphonato-D-ribosyl)imidazol-3-ium in the intracellular. MNXR57577_i (EC 4.1.99.17), encoded by MetaCyc_GHHZ_550_MONOMER.
- S-adenosyl-L-homocysteine + a methylated ribosomal protein L11 <=> S-adenosyl-L-methionine + a non-methylated ribosomal protein L11 in the intracellular. MNXR24277_i, encoded by MetaCyc_GHHZ_395_MONOMER.